# Microbial metabolism in diverse environments - Poecilia mexicana (shortfin molly) (part 1 of 2)
KEGG pathway pmei01120
Organism: Poecilia mexicana (shortfin molly) (Eukaryotes > Animals > Fishes > other Teleostei)
Projected from a reference pathway through KEGG orthologs, so not all of it need apply to this organism.
Class: Pathway map

Pentose phosphate pathway (Pentose phosphate cycle) (module M00004, complete in this genome):
1) beta-D-Glucose 6-phosphate <=> D-Glucono-1,5-lactone 6-phosphate. beta-D-Glucose 6-phosphate + NADP+ <=> D-Glucono-1,5-lactone 6-phosphate + NADPH + H+ (R02736, EC 1.1.1.363, 1.1.1.49). Catalysed by glucose-6-phosphate 1-dehydrogenase: g6pd (106914732), 106914964. Alternatively: beta-D-Glucose 6-phosphate + NAD+ <=> D-Glucono-1,5-lactone 6-phosphate + NADH + H+ (R10907, EC 1.1.1.363). Catalysed by glucose-6-phosphate 1-dehydrogenase: g6pd, 106914964.
2) D-Glucono-1,5-lactone 6-phosphate <=> 6-Phospho-D-gluconate. D-Glucono-1,5-lactone 6-phosphate + H2O <=> 6-Phospho-D-gluconate (R02035, EC 3.1.1.31). Catalysed by 6-phosphogluconolactonase: pgls (106915634).
3) 6-Phospho-D-gluconate <=> D-Ribulose 5-phosphate. 6-Phospho-D-gluconate + NADP+ <=> D-Ribulose 5-phosphate + CO2 + NADPH + H+ (R01528, EC 1.1.1.44). Catalysed by 6-phosphogluconate dehydrogenase: pgd (106931271). Alternatively: 6-Phospho-D-gluconate + NAD+ <=> D-Ribulose 5-phosphate + CO2 + NADH + H+ (R10221, EC 1.1.1.343). Catalysed by 6-phosphogluconate dehydrogenase: pgd.
4) D-Ribulose 5-phosphate <=> D-Xylulose 5-phosphate (R01529, EC 5.1.3.1). Catalysed by ribulose-phosphate 3-epimerase: rpe (106919839).
5) From the product of step 3: D-Ribulose 5-phosphate <=> D-Ribose 5-phosphate. D-Ribose 5-phosphate <=> D-Ribulose 5-phosphate (R01056, EC 5.3.1.6). Catalysed by ribose 5-phosphate isomerase A: rpia (106904322).
6) D-Ribose 5-phosphate + D-Xylulose 5-phosphate <=> Sedoheptulose 7-phosphate + D-Glyceraldehyde 3-phosphate. Sedoheptulose 7-phosphate + D-Glyceraldehyde 3-phosphate <=> D-Ribose 5-phosphate + D-Xylulose 5-phosphate (R01641, EC 2.2.1.1). Catalysed by transketolase: tkta (106918047), tkt (106920070), tktb (106931689).
7) Sedoheptulose 7-phosphate + D-Glyceraldehyde 3-phosphate <=> D-Erythrose 4-phosphate + D-Fructose 6-phosphate (R08575, EC 2.2.1.2). Catalysed by transaldolase: taldo1 (106923028).
8) D-Erythrose 4-phosphate + D-Xylulose 5-phosphate <=> D-Fructose 6-phosphate + D-Glyceraldehyde 3-phosphate. D-Fructose 6-phosphate + D-Glyceraldehyde 3-phosphate <=> D-Erythrose 4-phosphate + D-Xylulose 5-phosphate (R01067, EC 2.2.1.1). Catalysed by transketolase: tkta, tkt, tktb.
9) D-Fructose 6-phosphate <=> alpha-D-Glucose 6-phosphate. alpha-D-Glucose 6-phosphate <=> D-Fructose 6-phosphate (R13199, EC 5.3.1.9). Catalysed by glucose-6-phosphate isomerase: gpia (106907116), gpib (106927344).
10) alpha-D-Glucose 6-phosphate <=> beta-D-Glucose 6-phosphate (R02739, EC 5.3.1.9). Catalysed by glucose-6-phosphate isomerase: gpia, gpib.

Reductive pentose phosphate cycle (Calvin cycle) (module M00165, partly present):
1) CO2 + D-Ribulose 1,5-bisphosphate <=> 3-Phospho-D-glycerate. Reaction R00024. No gene is listed for this step.
2) 3-Phospho-D-glycerate <=> 3-Phospho-D-glyceroyl phosphate. ATP + 3-Phospho-D-glycerate <=> ADP + 3-Phospho-D-glyceroyl phosphate (R01512, EC 2.7.2.3). Catalysed by phosphoglycerate kinase: pgk1 (106909659).
3) 3-Phospho-D-glyceroyl phosphate <=> D-Glyceraldehyde 3-phosphate. D-Glyceraldehyde 3-phosphate + Orthophosphate + NAD+ <=> 3-Phospho-D-glyceroyl phosphate + NADH + H+ (R01061, EC 1.2.1.12). Catalysed by glyceraldehyde 3-phosphate dehydrogenase (phosphorylating): 106919852, gapdh (106921370).
4) D-Glyceraldehyde 3-phosphate <=> Glycerone phosphate (R01015, EC 5.3.1.1). Catalysed by triosephosphate isomerase (TIM): tpi1a (106919933), tpi1b (106927921).
5) D-Glyceraldehyde 3-phosphate + Glycerone phosphate <=> D-Fructose 1,6-bisphosphate. D-Fructose 1,6-bisphosphate <=> Glycerone phosphate + D-Glyceraldehyde 3-phosphate (R01068, EC 4.1.2.13). Catalysed by fructose-bisphosphate aldolase, class I: 106909826, aldoca (106912665), 106913095, aldob (106920325), aldocb (106921163).
6) D-Fructose 1,6-bisphosphate <=> D-Fructose 6-phosphate. D-Fructose 1,6-bisphosphate + H2O <=> D-Fructose 6-phosphate + Orthophosphate (R00762, EC 3.1.3.11). Catalysed by fructose-1,6-bisphosphatase I: fbp1a (106932317), fbp2 (106932320), fbp1b (106933862).
7) D-Fructose 6-phosphate + D-Glyceraldehyde 3-phosphate <=> D-Erythrose 4-phosphate + D-Xylulose 5-phosphate. Reaction R01067 (tkta, tkt, tktb), as in step 8 of module M00004.
8) D-Erythrose 4-phosphate + Glycerone phosphate <=> Sedoheptulose 1,7-bisphosphate. Sedoheptulose 1,7-bisphosphate <=> Glycerone phosphate + D-Erythrose 4-phosphate (R01829, EC 4.1.2.13). Catalysed by fructose-bisphosphate aldolase, class I: 106909826, aldoca, 106913095, aldob, aldocb.
9) From the product of step 7: D-Erythrose 4-phosphate + D-Fructose 6-phosphate <=> Sedoheptulose 7-phosphate + D-Glyceraldehyde 3-phosphate. Reaction R08575 (taldo1), as in step 7 of module M00004.
10) From the product of step 8: Sedoheptulose 1,7-bisphosphate <=> Sedoheptulose 7-phosphate. Reaction R01845. No gene is listed for this step.
11) Sedoheptulose 7-phosphate + D-Glyceraldehyde 3-phosphate <=> D-Ribose 5-phosphate + D-Xylulose 5-phosphate. Reaction R01641 (tkta, tkt, tktb), as in step 6 of module M00004.
12) D-Ribose 5-phosphate <=> D-Ribulose 5-phosphate. Reaction R01056 (rpia), as in step 5 of module M00004.
13) From the product of step 11: D-Xylulose 5-phosphate <=> D-Ribulose 5-phosphate. Reaction R01529 (rpe), as in step 4 of module M00004.
14) D-Ribulose 5-phosphate <=> D-Ribulose 1,5-bisphosphate. Reaction R01523. No gene is listed for this step.

Further reactions:
* Acetyl-CoA <=> Malonyl-CoA. ATP + Acetyl-CoA + HCO3- <=> ADP + Orthophosphate + Malonyl-CoA (R00742, EC 6.4.1.2). Catalysed by acetyl-CoA carboxylase / biotin carboxylase 2: acacb (106918451); acetyl-CoA carboxylase / biotin carboxylase 1: acaca (106914850).
* 3-Hydroxypropionyl-CoA <=> Propenoyl-CoA. 3-Hydroxypropionyl-CoA <=> Propenoyl-CoA + H2O (R03045, EC 4.2.1.17). Catalysed by enoyl-CoA hydratase: echs1 (106915144); enoyl-CoA hydratase / 3-hydroxyacyl-CoA dehydrogenase / 3,2-trans-enoyl-CoA isomerase: ehhadh (106933048); enoyl-CoA hydratase / long-chain 3-hydroxyacyl-CoA dehydrogenase: hadhab (106927681).
* Propanoyl-CoA <=> (S)-Methylmalonyl-CoA. ATP + Propanoyl-CoA + HCO3- <=> ADP + Orthophosphate + (S)-Methylmalonyl-CoA (R01859, EC 6.4.1.3). Catalysed by propionyl-CoA carboxylase alpha subunit: pcca (106920223); propionyl-CoA carboxylase beta subunit: pccb (106912615).
* (S)-Methylmalonyl-CoA <=> (R)-Methylmalonyl-CoA. (R)-Methylmalonyl-CoA <=> (S)-Methylmalonyl-CoA (R02765, EC 5.1.99.1). Catalysed by methylmalonyl-CoA/ethylmalonyl-CoA epimerase: mcee (106924901).
* (R)-Methylmalonyl-CoA <=> Succinyl-CoA (R00833, EC 5.4.99.2). Catalysed by methylmalonyl-CoA mutase: mmut (106921070).
* Succinate <=> Fumarate. Quinone + Succinate <=> Hydroquinone + Fumarate (R02164, EC 1.3.5.1). Catalysed by succinate dehydrogenase (ubiquinone) flavoprotein subunit: sdha (106928709); succinate dehydrogenase (ubiquinone) iron-sulfur subunit: 106928075, sdhb (106929635); succinate dehydrogenase (ubiquinone) cytochrome b560 subunit: sdhc (106933344); succinate dehydrogenase (ubiquinone) membrane anchor subunit: sdhd (106911402).
* Fumarate <=> (S)-Malate. (S)-Malate <=> Fumarate + H2O (R01082, EC 4.2.1.2). Catalysed by fumarate hydratase, class II: fh (106930488).
* Crotonoyl-CoA <=> (S)-3-Hydroxybutanoyl-CoA. (S)-3-Hydroxybutanoyl-CoA <=> Crotonoyl-CoA + H2O (R03026, EC 4.2.1.17). Catalysed by enoyl-CoA hydratase: echs1; enoyl-CoA hydratase / 3-hydroxyacyl-CoA dehydrogenase / 3,2-trans-enoyl-CoA isomerase: ehhadh; enoyl-CoA hydratase / long-chain 3-hydroxyacyl-CoA dehydrogenase: hadhab.
* (S)-3-Hydroxybutanoyl-CoA <=> Acetoacetyl-CoA. (S)-3-Hydroxybutanoyl-CoA + NAD+ <=> Acetoacetyl-CoA + NADH + H+ (R01975, EC 1.1.1.35). Catalysed by 3-hydroxyacyl-CoA dehydrogenase: hadh (106930851); enoyl-CoA hydratase / 3-hydroxyacyl-CoA dehydrogenase / 3,2-trans-enoyl-CoA isomerase: ehhadh.
* Acetoacetyl-CoA <=> Acetyl-CoA. 2 Acetyl-CoA <=> CoA + Acetoacetyl-CoA (R00238, EC 2.3.1.9). Catalysed by acetyl-CoA C-acetyltransferase: acat2 (106920694), acat1 (106926301).
* Pyruvate <=> Oxaloacetate. ATP + Pyruvate + HCO3- <=> ADP + Orthophosphate + Oxaloacetate (R00344, EC 6.4.1.1). Catalysed by pyruvate carboxylase: pcxb (106925483).
* Oxaloacetate <=> (S)-Malate. (S)-Malate + NAD+ <=> Oxaloacetate + NADH + H+ (R00342, EC 1.1.1.37). Catalysed by malate dehydrogenase: mdh1ab (106913728), mdh1 (106927296); malate dehydrogenase: mdh2 (106908802), 106911840.
* 2-Oxoglutarate <=> Isocitrate. Isocitrate + NADP+ <=> 2-Oxoglutarate + CO2 + NADPH + H+ (R00267, EC 1.1.1.42). Catalysed by isocitrate dehydrogenase: idh1 (106917647), idh2 (106921438), 106931419.
* Isocitrate <=> cis-Aconitate. Isocitrate <=> cis-Aconitate + H2O (R01900, EC 4.2.1.3). Catalysed by aconitate hydratase: aco1 (106909656), aco2 (106930075), aco2 (106930566).
* cis-Aconitate <=> Citrate. Citrate <=> cis-Aconitate + H2O (R01325, EC 4.2.1.3). Catalysed by aconitate hydratase: aco1, aco2.
* Citrate <=> Acetyl-CoA. ATP + Citrate + CoA <=> ADP + Orthophosphate + Acetyl-CoA + Oxaloacetate (R00352, EC 2.3.3.8). Catalysed by ATP citrate (pro-S)-lyase: aclya (106921562), 106926202.
* (2S)-Ethylmalonyl-CoA <=> (2R)-Ethylmalonyl-CoA (R09979, EC 5.1.99.1). Catalysed by methylmalonyl-CoA/ethylmalonyl-CoA epimerase: mcee.
* Oxaloacetate + Acetyl-CoA <=> Citrate. Citrate + CoA <=> Acetyl-CoA + H2O + Oxaloacetate (R00351, EC 2.3.3.1). Catalysed by citrate synthase: cs (106917054).
* Isocitrate <=> Oxalosuccinate. Isocitrate + NADP+ <=> Oxalosuccinate + NADPH + H+ (R01899, EC 1.1.1.42). Catalysed by isocitrate dehydrogenase: idh1, idh2, 106931419.
* Oxalosuccinate <=> 2-Oxoglutarate. Oxalosuccinate <=> 2-Oxoglutarate + CO2 (R00268, EC 1.1.1.42). Catalysed by isocitrate dehydrogenase: idh1, idh2, 106931419.
* 2-Oxoglutarate <=> L-Glutamate. L-Glutamate + NADP+ + H2O <=> 2-Oxoglutarate + Ammonia + NADPH + H+ (R00248, EC 1.4.1.3). Catalysed by glutamate dehydrogenase (NAD(P)+): 106903851, glud1b (106904366).
* Glutaryl-CoA <=> Crotonoyl-CoA. Glutaryl-CoA + Electron-transferring flavoprotein <=> Crotonoyl-CoA + Reduced electron-transferring flavoprotein + CO2 (R02488, EC 1.3.8.6). Catalysed by glutaryl-CoA dehydrogenase: gcdhb (106931918).
* L-2-Aminoadipate <=> 2-Oxoadipate. L-2-Aminoadipate + 2-Oxoglutarate <=> 2-Oxoadipate + L-Glutamate (R01939, EC 2.6.1.39). Catalysed by kynurenine/2-aminoadipate aminotransferase: aadat (106917618).
* Glycine <=> L-Serine. 5,10-Methylenetetrahydrofolate + Glycine + H2O <=> Tetrahydrofolate + L-Serine (R00945, EC 2.1.2.1). Catalysed by glycine hydroxymethyltransferase: shmt2 (106909932), 106924114, 106933454, shmt1 (106933460).
* L-Serine <=> Hydroxypyruvate. L-Serine + Glyoxylate <=> Hydroxypyruvate + Glycine (R00588, EC 2.6.1.45). Catalysed by alanine-glyoxylate transaminase / serine-glyoxylate transaminase / serine-pyruvate transaminase: agxtb (106903813), agxta (106925048).
* Hydroxypyruvate <=> D-Glycerate. D-Glycerate + NAD+ <=> Hydroxypyruvate + NADH + H+ (R01388, EC 1.1.1.81). Catalysed by glyoxylate/hydroxypyruvate reductase: grhprb (106906459), grhpra (106920313).
* D-Glycerate <=> 2-Phospho-D-glycerate. D-Glycerate + ATP <=> 2-Phospho-D-glycerate + ADP (R08572, EC 2.7.1.165). Catalysed by glycerate 2-kinase: glyctk (106924930).
* 2-Phospho-D-glycerate <=> Phosphoenolpyruvate. 2-Phospho-D-glycerate <=> Phosphoenolpyruvate + H2O (R00658, EC 4.2.1.11). Catalysed by enolase 1/2/3: eno3 (106904638), eno1b (106914931), eno1a (106918536), 106919922, eno2 (106927920).
* 5-Carboxy-2-pentenoyl-CoA <=> (3S)-3-Hydroxyadipyl-CoA. 5-Carboxy-2-pentenoyl-CoA + H2O <=> (3S)-3-Hydroxyadipyl-CoA (R06942, EC 4.2.1.17). Catalysed by enoyl-CoA hydratase: echs1; enoyl-CoA hydratase / 3-hydroxyacyl-CoA dehydrogenase / 3,2-trans-enoyl-CoA isomerase: ehhadh; enoyl-CoA hydratase / long-chain 3-hydroxyacyl-CoA dehydrogenase: hadhab.
* (3S)-3-Hydroxyadipyl-CoA <=> 3-Oxoadipyl-CoA. (3S)-3-Hydroxyadipyl-CoA + NAD+ <=> 3-Oxoadipyl-CoA + NADH + H+ (R06941, EC 1.1.1.35). Catalysed by 3-hydroxyacyl-CoA dehydrogenase: hadh; enoyl-CoA hydratase / 3-hydroxyacyl-CoA dehydrogenase / 3,2-trans-enoyl-CoA isomerase: ehhadh.
* Oxaloacetate <=> L-Aspartate. L-Aspartate + 2-Oxoglutarate <=> Oxaloacetate + L-Glutamate (R00355, EC 2.6.1.1). Catalysed by aspartate aminotransferase, cytoplasmic: got1 (106916429), 106927082; aspartate aminotransferase, mitochondrial: got2b (106921977).
* Pyruvate <=> L-Alanine. L-Alanine + 2-Oxoglutarate <=> Pyruvate + L-Glutamate (R00258, EC 2.6.1.2). Catalysed by alanine transaminase: 106919106, 106919109, 106919110, si:ch211-217a12.1 (106919746), gpt (106924537), 106930998.
* Acetate <=> Acetyl-CoA. ATP + Acetate + CoA <=> AMP + Diphosphate + Acetyl-CoA (R00235, EC 6.2.1.1). Catalysed by acetyl-CoA synthetase: acss2 (106910200), acss1 (106919670), acss2l (106921606).
* Formate + Tetrahydrofolate <=> 10-Formyltetrahydrofolate. Tetrahydrofolate + Formate + ATP <=> ADP + Orthophosphate + 10-Formyltetrahydrofolate (R00943, EC 6.3.4.3). Catalysed by methylenetetrahydrofolate dehydrogenase (NADP+) / methenyltetrahydrofolate cyclohydrolase / formyltetrahydrofolate synthetase: mthfd1b (106913912).
* 10-Formyltetrahydrofolate <=> 5,10-Methenyltetrahydrofolate. 5,10-Methenyltetrahydrofolate + H2O <=> 10-Formyltetrahydrofolate + H+ (R01655, EC 3.5.4.9). Catalysed by methylenetetrahydrofolate dehydrogenase (NADP+) / methenyltetrahydrofolate cyclohydrolase / formyltetrahydrofolate synthetase: mthfd1b.
* 5,10-Methenyltetrahydrofolate <=> 5,10-Methylenetetrahydrofolate. 5,10-Methylenetetrahydrofolate + NADP+ <=> 5,10-Methenyltetrahydrofolate + NADPH (R01220, EC 1.5.1.5). Catalysed by methylenetetrahydrofolate dehydrogenase (NADP+) / methenyltetrahydrofolate cyclohydrolase / formyltetrahydrofolate synthetase: mthfd1b.
* (2R)-3-Sulfolactate <=> 3-Sulfopyruvate. (2R)-3-Sulfolactate + NAD+ <=> 3-Sulfopyruvate + NADH + H+ (R07136, EC 1.1.1.37). Catalysed by malate dehydrogenase: mdh1ab, mdh1; malate dehydrogenase: mdh2, 106911840.
* 3-Oxopropanoate <=> Acetyl-CoA. 3-Oxopropanoate + CoA + NAD+ <=> Acetyl-CoA + CO2 + NADH + H+ (R00705, EC 1.2.1.18, 1.2.1.27). Catalysed by malonate-semialdehyde dehydrogenase (acetylating) / methylmalonate-semialdehyde dehydrogenase: aldh6a1 (106905308), 106922127.
* 3-Oxopropanoate <=> Acetyl-CoA. 3-Oxopropanoate + CoA + NADP+ <=> Acetyl-CoA + CO2 + NADPH + H+ (R00706, EC 1.2.1.18). Catalysed by malonate-semialdehyde dehydrogenase (acetylating) / methylmalonate-semialdehyde dehydrogenase: aldh6a1, 106922127.
* Glycerone <=> Glycerone phosphate. ATP + Glycerone <=> ADP + Glycerone phosphate (R01011, EC 2.7.1.29). Catalysed by triose/dihydroxyacetone kinase / FAD-AMP lyase (cyclizing): tkfc (106923242).
* D-Fructose 6-phosphate <=> D-Fructose 1,6-bisphosphate. ATP + D-Fructose 6-phosphate <=> ADP + D-Fructose 1,6-bisphosphate (R00756, EC 2.7.1.11). Catalysed by 6-phosphofructokinase 1: 106905191, pfkpa (106911645), pfkmb (106924386), pfkla (106927885), pfkma (106931378).
* (S)-Malate <=> Pyruvate + CO2. (S)-Malate + NADP+ <=> Pyruvate + CO2 + NADPH + H+ (R00216, EC 1.1.1.40). Catalysed by malate dehydrogenase (oxaloacetate-decarboxylating)(NADP+): me1 (106903553), me3 (106925178).
* Sulfate <=> Adenylyl sulfate. ATP + Sulfate <=> Diphosphate + Adenylyl sulfate (R00529, EC 2.7.7.4). Catalysed by 3'-phosphoadenosine 5'-phosphosulfate synthase: 106929125, papss1 (106930853).
* Adenylyl sulfate <=> 3'-Phosphoadenylyl sulfate. ATP + Adenylyl sulfate <=> ADP + 3'-Phosphoadenylyl sulfate (R00509, EC 2.7.1.25). Catalysed by 3'-phosphoadenosine 5'-phosphosulfate synthase: 106929125, papss1.
* Acetaldehyde <=> Acetate. Acetaldehyde + NAD+ + H2O <=> Acetate + NADH + H+ (R00710, EC 1.2.1.3). Catalysed by aldehyde dehydrogenase (NAD+): aldh3a2b (106907007), aldh3a1 (106910168), aldh16a1 (106933118); aldehyde dehydrogenase family 9 member A1: aldh9a1a.1 (106928206), aldh9a1b (106930841); aldehyde dehydrogenase family 7 member A1: aldh7a1 (106930000).
* Acetaldehyde <=> Acetate. Acetaldehyde + NADP+ + H2O <=> Acetate + NADPH + H+ (R00711, EC 1.2.1.5). Catalysed by aldehyde dehydrogenase (NAD(P)+): aldh3b4 (106918406), aldh3b1 (106930209).
* Ethylene oxide <=> Ethylene glycol. Ethylene oxide + H2O <=> Ethylene glycol (R05842, EC 3.3.2.10). Catalysed by soluble epoxide hydrolase / lipid-phosphate phosphatase: ephx2 (106919577).
* Glycolate <=> Glyoxylate. Glycolate + NADP+ <=> Glyoxylate + NADPH + H+ (R00465, EC 1.1.1.79). Catalysed by glyoxylate/hydroxypyruvate reductase: grhprb, grhpra.
* Glycolate <=> Glyoxylate. Glycolate + Oxygen <=> Glyoxylate + Hydrogen peroxide (R00475, EC 1.1.3.15). Catalysed by (S)-2-hydroxy-acid oxidase: hao2 (106917523), hao1 (106917913).
* Succinate <=> Succinyl-CoA. ITP + Succinate + CoA <=> IDP + Orthophosphate + Succinyl-CoA (R00727, EC 6.2.1.4). Catalysed by succinyl-CoA synthetase alpha subunit: suclg1 (106928941); succinyl-CoA synthetase beta subunit: suclg2 (106903442), sucla2 (106927238).
* Pyruvate <=> Phosphoenolpyruvate. ATP + Pyruvate <=> ADP + Phosphoenolpyruvate (R00200, EC 2.7.1.40). Catalysed by pyruvate kinase: pkmb (106908882), pklr (106922009), pkma (106922159).
* Pyruvate <=> Acetyl-CoA. Pyruvate + CoA + NAD+ <=> Acetyl-CoA + CO2 + NADH + H+ (R00209, EC 1.2.1.104). Catalysed by pyruvate dehydrogenase E1 component subunit alpha: pdha1a (106921894), 106928397; pyruvate dehydrogenase E1 component subunit beta: pdhb (106917364); dihydrolipoyl dehydrogenase: dld (106925586); pyruvate dehydrogenase E2 component (dihydrolipoyllysine-residue acetyltransferase): dlat (106921432).
* Succinate semialdehyde <=> Succinate. Succinate semialdehyde + NAD+ + H2O <=> Succinate + NADH + H+ (R00713, EC 1.2.1.24). Catalysed by succinate-semialdehyde dehydrogenase: aldh5a1 (106907429).
* Oxaloacetate <=> Phosphoenolpyruvate. GTP + Oxaloacetate <=> GDP + Phosphoenolpyruvate + CO2 (R00431, EC 4.1.1.32). Catalysed by phosphoenolpyruvate carboxykinase (GTP): pck2 (106909565), pck1 (106926981).
* Oxaloacetate <=> Phosphoenolpyruvate. ITP + Oxaloacetate <=> IDP + Phosphoenolpyruvate + CO2 (R00726, EC 4.1.1.32). Catalysed by phosphoenolpyruvate carboxykinase (GTP): pck2, pck1.
* L-Glutamate <=> 2-Oxoglutarate. L-Glutamate + NAD+ + H2O <=> 2-Oxoglutarate + Ammonia + NADH + H+ (R00243, EC 1.4.1.3). Catalysed by glutamate dehydrogenase (NAD(P)+): 106903851, glud1b.
* 2-Oxoglutarate <=> Succinyl-CoA. 2-Oxoglutarate + CoA + NAD+ <=> Succinyl-CoA + CO2 + NADH + H+ (R08549, EC 1.2.1.105). Catalysed by 2-oxoglutarate dehydrogenase E1 component: ogdha (106908470), ogdhb (106915212); dihydrolipoyl dehydrogenase: dld; 2-oxoglutarate dehydrogenase E2 component (dihydrolipoamide succinyltransferase): dlst (106903771), 106920007.
